Carotenoid biosynthesis in Acidimicrobium ferrooxidans (strain DSM 10331 / JCM 15462 / NBRC 103882 / ICP)
Subsystem of Path2Models BMID000000141888, a genome-scale metabolic model of Acidimicrobium ferrooxidans (strain DSM 10331 / JCM 15462 / NBRC 103882 / ICP). It holds 15 reactions and 4 genes.
The model assigns no subsystems; reactions are grouped by the KEGG pathway of their KEGG reaction, so a group may be only a fragment of its pathway. Arrows are two-way because the pipeline did not curate directions.

1. alpha-cryptoxanthin,NADH:oxygen 3-oxidoreductase, EC 1.14.13.129
   H2O + lutein + NAD(+) ⇌ H(+) + NADH(2-) + alpha-cryptoxanthin + dioxygen  (intracellular)
   Genes: Afer_0482

2. echinenone,NADH:oxygen 3'-oxidoreductase, EC 1.14.13.129
   H2O + 3'-hydroxyechinenone + NAD(+) ⇌ H(+) + NADH(2-) + echinenone + dioxygen  (intracellular)
   Genes: Afer_0482

3. echinenone,NADH:oxygen 3-oxidoreductase, EC 1.14.13.129
   H2O + 3-hydroxyechinenone + NAD(+) ⇌ H(+) + NADH(2-) + echinenone + dioxygen  (intracellular)
   Genes: Afer_0482

4. canthaxanthin,NADH:oxygen 3-oxidoreductase, EC 1.14.13.129
   H2O + adonirubin + NAD(+) ⇌ H(+) + NADH(2-) + canthaxanthin + dioxygen  (intracellular)
   Genes: Afer_0482

5. phoenicoxanthin,NADH:oxygen 3'-oxidoreductase, EC 1.14.13.129
   H2O + astaxanthin + NAD(+) ⇌ H(+) + NADH(2-) + adonirubin + dioxygen  (intracellular)
   Genes: Afer_0482

6. 3'-hydroxyechinenone,NADH:oxygen 3-oxidoreductase, EC 1.14.13.129
   H2O + adonixanthin + NAD(+) ⇌ H(+) + NADH(2-) + 3'-hydroxyechinenone + dioxygen  (intracellular)
   Genes: Afer_0482

7. 3-hydroxyechinenone,NADH:oxygen 3'-oxidoreductase, EC 1.14.13.129
   H2O + adonixanthin + NAD(+) ⇌ H(+) + NADH(2-) + dioxygen + 3-hydroxyechinenone  (intracellular)
   Genes: Afer_0482

8. beta-cryptoxanthin,NADH:oxygen 3'-oxidoreductase, EC 1.14.13.129
   H2O + zeaxanthin + NAD(+) ⇌ H(+) + NADH(2-) + beta-cryptoxanthin + dioxygen  (intracellular)
   Genes: Afer_0482

9. beta-carotene,NADH:oxygen 3-oxidoreductase, EC 1.14.13.129
   beta-cryptoxanthin + H2O + NAD(+) ⇌ H(+) + NADH(2-) + dioxygen + all-trans-beta-carotene  (intracellular)
   Genes: Afer_0482

10. alpha-carotene,NADH:oxygen 3-oxidoreductase, EC 1.14.13.129
   H2O + NAD(+) + zeinoxanthin ⇌ H(+) + NADH(2-) + alpha-carotene + dioxygen  (intracellular)
   Genes: Afer_0482

11. Geranylgeranyl-diphosphate:geranylgeranyl-diphosphate geranylgeranyltransferase, EC 2.5.1.32, 2.5.1.99
   2 Geranylgeranyl diphosphate ⇌ diphosphate(3-) + (1R,2R,3R)-prephytoene diphosphate  (intracellular)
   Genes: Afer_0469

12. prephytoene diphosphate:geranylgeranyl-diphosphate geranylgeranyltransferase, EC 2.5.1.32
   diphosphate(3-) + 15-cis-phytoene ⇌ (1R,2R,3R)-prephytoene diphosphate  (intracellular)
   Genes: Afer_0469

13. prephytoene diphosphate:geranylgeranyl-diphosphate geranylgeranyltransferase, EC 2.5.1.32, 2.5.1.99
   diphosphate(3-) + all-trans-phytoene ⇌ (1R,2R,3R)-prephytoene diphosphate  (intracellular)
   Genes: Afer_0469 or MetaCyc_GHMR_482_MONOMER

14. farnesyl-diphosphate:farnesyl-diphosphate farnesyltransferase, EC 2.5.1.-, 2.5.1.103, 2.5.1.21, 2.5.1.96
   2 Farnesyl diphosphate ⇌ diphosphate(3-) + presqualene diphosphate  (intracellular)
   Genes: MetaCyc_GHMR_482_MONOMER

15. 15-cis-phytoene:acceptor oxidoreductase, EC 1.3.99.-, 1.3.99.28, 1.3.99.29, 1.3.99.30, 1.3.99.31
   15-cis-phytoene + an oxidized electron acceptor ⇌ all-trans-phytofluene + AH2  (intracellular)
   Genes: MetaCyc_GHMR_483_MONOMER